Selenocompound metabolism in Treponema pallidum subsp. endemicum
Subsystem of 53436.3 (emmamglass/PATHGENN), a genome-scale metabolic model of Treponema pallidum subsp. endemicum. It holds 4 reactions and 8 genes.
The model file names no subsystems; reactions are grouped by the subsystem or pathway that their identifiers have in BiGG, VMH, KEGG or MetaCyc, so a group may be only a fragment of its pathway.
Gene identifiers with a prefix, such as cbi:CLJ_B0032, appear to be sequence matches in KEGG and can belong to other species.

1. Selenomethionine methanethiol-lyase (deaminating), EC 4.4.1.1, 4.4.1.11
   Selenomethionine + H2O <-> Methaneselenol + NH3 + 2-Oxobutyrate  (cytosol)
   Genes: cbi:CLJ_B0032

2. methaneselenol:NADP+ oxidoreductase, EC 1.8.1.9
   Methylselenic acid + 2 NADPH + 3 H+ <-> 2 H2O + 2 NADP + Methaneselenol  (cytosol)
   Genes: tpa:TP_0814 or msal:DSM43276_02439

3. ATP:selenate adenylyltransferase, EC 2.7.7.4
   Selenate + ATP <-> PPi + Adenylylselenate  (cytosol)
   Genes: rpe:RPE_1761 or rpc:RPC_4017 or alus:STSP2_01044 or rop:ROP_09870 or dex:HWD60_19045

4. Hydrogen selenide:NADP+ oxidoreductase, EC 1.8.1.-, 1.8.1.9
   Selenite + 3 NADPH + 4 H+ <-> Selenide + 3 H2O + 3 NADP  (cytosol)
   Genes: tpa:TP_0814 or msal:DSM43276_02439

Genes: cbi:CLJ_B0032, rpe:RPE_1761, rpc:RPC_4017, alus:STSP2_01044, rop:ROP_09870, dex:HWD60_19045, tpa:TP_0814, msal:DSM43276_02439